Nucleotide interconversion in Latilactobacillus sakei
Subsystem of Latilactobacillus_sakei_ELA214065_testmultiplegenomes (TheMEMOLab/SalmonMicrobialGenomeAtlas_SMGA), a genome-scale metabolic model of Latilactobacillus sakei. It holds 55 reactions and 38 genes.

1. Adenylate Kinase, EC 2.7.4.3
   AMP + ATP <=> 2 ADP  (cytosol)
   Genes: Latilactobacillus_sakei_ELA214065__testmultiplegenomes.RAST.CDS.524

2. adenylate kinase (Inorganic triphosphate), EC 2.7.4.3
   AMP + triphosphate(5-) <=> ADP + Diphosphate  (cytosol)
   Genes: Latilactobacillus_sakei_ELA214065__testmultiplegenomes.RAST.CDS.524

3. Adenylate Cyclase, EC 4.6.1.1
   ATP => 3,5-cyclic AMP(1-) + Diphosphate  (cytosol)
   Genes: Latilactobacillus_sakei_ELA214065__testmultiplegenomes.RAST.CDS.1450

4. ADPribose Diphosphatase, EC 3.6.1.13
   ADPribose + H2O => AMP + 2 H+ + alpha-D-Ribose 5-phosphate  (cytosol)
   Genes: Latilactobacillus_sakei_ELA214065__testmultiplegenomes.RAST.CDS.968 or Latilactobacillus_sakei_ELA214065__testmultiplegenomes.RAST.CDS.384

5. 3, 5-Bisphosphate Nucleotidase, EC 3.1.3.7, 3.1.3.97
   H2O + adenosine 3,5-bismonophosphate(4-) => AMP + phosphate  (cytosol)

6. CTP Synthase (NH3), EC 6.3.4.2
   ATP + Ammonium + UTP => ADP + CTP + 2 H+ + phosphate  (cytosol)
   Genes: Latilactobacillus_sakei_ELA214065__testmultiplegenomes.RAST.CDS.308

7. ribonucleoside-triphosphate reductase (CTP), EC 1.17.4.2
   CTP + Reduced thioredoxin => dCTP + H2O + Oxidized thioredoxin  (cytosol)
   Genes: Latilactobacillus_sakei_ELA214065__testmultiplegenomes.RAST.CDS.1464

8. Cytidine hydrolase, EC 3.2.2.3, 3.2.2.8
   Cytidine + H2O => cytosine + D-ribose  (cytosol)
   Genes: Latilactobacillus_sakei_ELA214065__testmultiplegenomes.RAST.CDS.1885

9. ATPcytidine 5-Phosphotransferase, EC 2.7.1.213, 2.7.1.48
   ATP + Cytidine => ADP + CMP + H+  (cytosol)
   Genes: Latilactobacillus_sakei_ELA214065__testmultiplegenomes.RAST.CDS.1380

10. cytidine kinase (GTP), EC 2.7.1.213, 2.7.1.48
   Cytidine + GTP => CMP + GDP + H+  (cytosol)
   Genes: Latilactobacillus_sakei_ELA214065__testmultiplegenomes.RAST.CDS.1380

11. ITPcytidine 5-phosphotransferase
   Cytidine + ITP(3-) => CMP + H+ + IDP(3-)  (cytosol)
   Genes: Latilactobacillus_sakei_ELA214065__testmultiplegenomes.RAST.CDS.1380

12. UTPcytidine 5-phosphotransferase
   Cytidine + UTP => CMP + H+ + UDP  (cytosol)
   Genes: Latilactobacillus_sakei_ELA214065__testmultiplegenomes.RAST.CDS.1380

13. Cytidylate Kinase (CMP), EC 2.7.4.14, 2.7.4.25
   ATP + CMP <=> ADP + CDP  (cytosol)
   Genes: Latilactobacillus_sakei_ELA214065__testmultiplegenomes.RAST.CDS.112

14. Ribonucleoside-Diphosphate Reductase (CDP), EC 1.17.4.1
   CDP + Reduced thioredoxin => dCDP + H2O + Oxidized thioredoxin  (cytosol)
   Genes: Latilactobacillus_sakei_ELA214065__testmultiplegenomes.RAST.CDS.1800 and Latilactobacillus_sakei_ELA214065__testmultiplegenomes.RAST.CDS.38 and Latilactobacillus_sakei_ELA214065__testmultiplegenomes.RAST.CDS.39

15. Cytidylate Kinase (dCMP), EC 2.7.4.13, 2.7.4.14, 2.7.4.25
   ATP + dCMP <=> ADP + dCDP  (cytosol)
   Genes: Latilactobacillus_sakei_ELA214065__testmultiplegenomes.RAST.CDS.112

16. Deoxyadenosine Deaminase, EC 3.5.4.4
   2-deoxyadenosine + H2O + H+ => Deoxyinosine + Ammonium  (cytosol)
   Genes: Latilactobacillus_sakei_ELA214065__testmultiplegenomes.RAST.CDS.1740

17. Deoxyadenosine Kinase, EC 2.7.1.145, 2.7.1.74, 2.7.1.76
   ATP + 2-deoxyadenosine => ADP + dAMP(2-) + H+  (cytosol)
   Genes: Latilactobacillus_sakei_ELA214065__testmultiplegenomes.RAST.CDS.491 and Latilactobacillus_sakei_ELA214065__testmultiplegenomes.RAST.CDS.491

18. ATP:AMP Phosphotransferase Ec:2.7.4.11
   ATP + dAMP(2-) <=> ADP + dADP  (cytosol)
   Genes: Latilactobacillus_sakei_ELA214065__testmultiplegenomes.RAST.CDS.524

19. guanylate kinase (GMPdATP), EC 2.7.4.8
   dATP + GMP <=> dADP + GDP  (cytosol)
   Genes: Latilactobacillus_sakei_ELA214065__testmultiplegenomes.RAST.CDS.830 or Latilactobacillus_sakei_ELA214065__testmultiplegenomes.RAST.CDS.1719

20. Deoxyuridine Kinase (ATP:Deoxyuridine), EC 2.7.1.145, 2.7.1.21
   ATP + Deoxyuridine => ADP + dUMP + H+  (cytosol)
   Genes: Latilactobacillus_sakei_ELA214065__testmultiplegenomes.RAST.CDS.1152

21. Thymidylate Synthase, EC 2.1.1.45
   dUMP + 5,10-Methylenetetrahydrofolate => 7,8-Dihydrofolate + dTMP  (cytosol)
   Genes: Latilactobacillus_sakei_ELA214065__testmultiplegenomes.RAST.CDS.98

22. DTMP Kinase, EC 2.7.4.12, 2.7.4.13, 2.7.4.9
   ATP + dTMP => ADP + dTDP  (cytosol)
   Genes: Latilactobacillus_sakei_ELA214065__testmultiplegenomes.RAST.CDS.1062

23. Nucleoside-Diphosphate Kinase (ATP:dTDP), EC 2.7.4.6
   ATP + dTDP <=> ADP + dTTP  (cytosol)

24. ATP:dUMP Phosphotransferase
   ATP + dUMP <=> ADP + dUDP  (cytosol)
   Genes: Latilactobacillus_sakei_ELA214065__testmultiplegenomes.RAST.CDS.1062

25. Deoxyuridine Phosphorylase, EC 2.4.2.1, 2.4.2.2, 2.4.2.3
   Deoxyuridine + phosphate <=> 2-Deoxy-D-ribose 1-phosphate + uracil  (cytosol)
   Genes: Latilactobacillus_sakei_ELA214065__testmultiplegenomes.RAST.CDS.360 or Latilactobacillus_sakei_ELA214065__testmultiplegenomes.RAST.CDS.356

26. Guanosine ribohydrolase, EC 3.2.2.1, 3.2.2.8
   Guanosine + H2O => Guanine + D-ribose  (cytosol)
   Genes: Latilactobacillus_sakei_ELA214065__testmultiplegenomes.RAST.CDS.630

27. Inosine hydrolase, EC 3.2.2.1, 3.2.2.2, 3.2.2.8
   H2O + Inosine => Hypoxanthine + D-ribose  (cytosol)
   Genes: Latilactobacillus_sakei_ELA214065__testmultiplegenomes.RAST.CDS.1885 or Latilactobacillus_sakei_ELA214065__testmultiplegenomes.RAST.CDS.630

28. nucleoside-triphosphatase (GTP), EC 3.6.1.15, 3.6.1.5, 3.6.5.1
   GTP + H2O => GDP + H+ + phosphate  (cytosol)
   Genes: Latilactobacillus_sakei_ELA214065__testmultiplegenomes.RAST.CDS.838

29. Nucleoside Triphosphate Pyrophosphorylase (dITP), EC 3.6.1.-, 3.6.1.66
   dITP(4-) + H2O => 2-deoxyinosine 5-phosphate(2-) + H+ + Diphosphate  (cytosol)
   Genes: Latilactobacillus_sakei_ELA214065__testmultiplegenomes.RAST.CDS.8

30. 5-Nucleotidase (DIMP)
   2-deoxyinosine 5-phosphate(2-) + H2O => Deoxyinosine + phosphate  (cytosol)
   Genes: Latilactobacillus_sakei_ELA214065__testmultiplegenomes.RAST.CDS.641

31. Nucleoside Triphosphate Pyrophosphorylase (XTP), EC 3.6.1.-, 3.6.1.66
   H2O + XTP => H+ + Diphosphate + Xanthosine 5-phosphate  (cytosol)
   Genes: Latilactobacillus_sakei_ELA214065__testmultiplegenomes.RAST.CDS.8

32. GMP Synthase, EC 6.3.5.2
   ATP + L-glutamine + H2O + Xanthosine 5-phosphate => AMP + L-glutamate + GMP + 2 H+ + Diphosphate  (cytosol)
   Genes: Latilactobacillus_sakei_ELA214065__testmultiplegenomes.RAST.CDS.1692 or Latilactobacillus_sakei_ELA214065__testmultiplegenomes.RAST.CDS.1692

33. Guanylate Kinase (GMP:ATP), EC 2.7.4.8
   ATP + GMP <=> ADP + GDP  (cytosol)
   Genes: Latilactobacillus_sakei_ELA214065__testmultiplegenomes.RAST.CDS.1719 or Latilactobacillus_sakei_ELA214065__testmultiplegenomes.RAST.CDS.830

34. GMP Reductase, EC 1.7.1.7
   GMP + 2 H+ + NADPH => IMP + NADP+ + Ammonium  (cytosol)
   Genes: Latilactobacillus_sakei_ELA214065__testmultiplegenomes.RAST.CDS.685

35. Adenylosuccinate Synthase, EC 6.3.4.4
   L-aspartate + GTP + IMP => N6-(1,2-Dicarboxyethyl)-AMP + GDP + 2 H+ + phosphate  (cytosol)
   Genes: Latilactobacillus_sakei_ELA214065__testmultiplegenomes.RAST.CDS.1761

36. IMP Dehydrogenase, EC 1.1.1.205
   H2O + IMP + NAD+ => H+ + NADH + Xanthosine 5-phosphate  (cytosol)
   Genes: Latilactobacillus_sakei_ELA214065__testmultiplegenomes.RAST.CDS.10 or Latilactobacillus_sakei_ELA214065__testmultiplegenomes.RAST.CDS.461

37. Nucleoside Triphosphate Pyrophosphorylase (ITP), EC 3.6.1.-, 3.6.1.8, 3.6.1.9
   H2O + ITP(3-) => H+ + IMP + Diphosphate  (cytosol)
   Genes: Latilactobacillus_sakei_ELA214065__testmultiplegenomes.RAST.CDS.8

38. guanosine-3,5-bis(diphosphate) 3-diphosphatase, EC 3.1.7.2
   H2O + Guanosine 3,5-bis(diphosphate) => GDP + Diphosphate  (cytosol)
   Genes: Latilactobacillus_sakei_ELA214065__testmultiplegenomes.RAST.CDS.421

39. Purine-Nucleoside Phosphorylase (Adenosine), EC 2.4.2.1
   Adenosine + phosphate <=> Adenine + alpha-D-Ribose 1-phosphate  (cytosol)
   Genes: Latilactobacillus_sakei_ELA214065__testmultiplegenomes.RAST.CDS.360

40. adenine deaminase, EC 3.5.4.2
   Adenine + H2O + H+ => Hypoxanthine + Ammonium  (cytosol)
   Genes: Latilactobacillus_sakei_ELA214065__testmultiplegenomes.RAST.CDS.269 or Latilactobacillus_sakei_ELA214065__testmultiplegenomes.RAST.CDS.1738 or Latilactobacillus_sakei_ELA214065__testmultiplegenomes.RAST.CDS.268

41. Purine-Nucleoside Phosphorylase (Xanthosine), EC 2.4.2.-, 2.4.2.1
   phosphate + xanthosine <=> alpha-D-Ribose 1-phosphate + Xanthine  (cytosol)
   Genes: Latilactobacillus_sakei_ELA214065__testmultiplegenomes.RAST.CDS.360

42. ATP:pseudouridine 5-phosphotransferase
   ATP + Pseudouridine <=> ADP + H+ + Pseudouridine 5-phosphate  (cytosol)
   Genes: Latilactobacillus_sakei_ELA214065__testmultiplegenomes.RAST.CDS.1886

43. Ribonucleoside-Diphosphate Reductase (ADP), EC 1.17.4.1
   ADP + Reduced thioredoxin => dADP + H2O + Oxidized thioredoxin  (cytosol)
   Genes: Latilactobacillus_sakei_ELA214065__testmultiplegenomes.RAST.CDS.1800 and Latilactobacillus_sakei_ELA214065__testmultiplegenomes.RAST.CDS.39 and Latilactobacillus_sakei_ELA214065__testmultiplegenomes.RAST.CDS.38

44. Ribonucleoside-Diphosphate Reductase (GDP), EC 1.17.4.1
   GDP + Reduced thioredoxin => dGDP + H2O + Oxidized thioredoxin  (cytosol)
   Genes: (Latilactobacillus_sakei_ELA214065__testmultiplegenomes.RAST.CDS.38 and Latilactobacillus_sakei_ELA214065__testmultiplegenomes.RAST.CDS.39 and Latilactobacillus_sakei_ELA214065__testmultiplegenomes.RAST.CDS.1800) or (Latilactobacillus_sakei_ELA214065__testmultiplegenomes.RAST.CDS.1115 or Latilactobacillus_sakei_ELA214065__testmultiplegenomes.RAST.CDS.1837)

45. Deoxyguanylate Kinase (dGMP:ATP), EC 2.7.4.12, 2.7.4.13, 2.7.4.8
   ATP + dGMP <=> ADP + dGDP  (cytosol)
   Genes: Latilactobacillus_sakei_ELA214065__testmultiplegenomes.RAST.CDS.830 or Latilactobacillus_sakei_ELA214065__testmultiplegenomes.RAST.CDS.1719

46. Ribonucleoside-Diphosphate Reductase (UDP), EC 1.17.4.1
   Reduced thioredoxin + UDP => dUDP + H2O + Oxidized thioredoxin  (cytosol)
   Genes: Latilactobacillus_sakei_ELA214065__testmultiplegenomes.RAST.CDS.1800 and Latilactobacillus_sakei_ELA214065__testmultiplegenomes.RAST.CDS.38 and Latilactobacillus_sakei_ELA214065__testmultiplegenomes.RAST.CDS.39

47. ribonucleoside-triphosphate reductase (ATP), EC 1.17.4.2
   ATP + Reduced thioredoxin => dATP + H2O + Oxidized thioredoxin  (cytosol)
   Genes: Latilactobacillus_sakei_ELA214065__testmultiplegenomes.RAST.CDS.1464

48. ribonucleoside-triphosphate reductase (GTP), EC 1.17.4.2
   GTP + Reduced thioredoxin => dGTP + H2O + Oxidized thioredoxin  (cytosol)
   Genes: Latilactobacillus_sakei_ELA214065__testmultiplegenomes.RAST.CDS.1464

49. ribonucleoside-triphosphate reductase (UTP), EC 1.17.4.2
   Reduced thioredoxin + UTP => dUTP + H2O + Oxidized thioredoxin  (cytosol)
   Genes: Latilactobacillus_sakei_ELA214065__testmultiplegenomes.RAST.CDS.1464

50. Thymidine Kinase (ATP:Thymidine), EC 2.7.1.145, 2.7.1.21
   ATP + Thymidine => ADP + dTMP + H+  (cytosol)
   Genes: Latilactobacillus_sakei_ELA214065__testmultiplegenomes.RAST.CDS.1152

51. UMP Kinase, EC 2.7.4.14, 2.7.4.22, 2.7.4.4
   ATP + UMP <=> ADP + UDP  (cytosol)
   Genes: Latilactobacillus_sakei_ELA214065__testmultiplegenomes.RAST.CDS.1271

52. Uridine hydrolase, EC 3.2.2.3
   H2O + Uridine => D-ribose + uracil  (cytosol)
   Genes: Latilactobacillus_sakei_ELA214065__testmultiplegenomes.RAST.CDS.1885

53. Xanthosine hydrolase, EC 3.2.2.1
   H2O + xanthosine => D-ribose + Xanthine  (cytosol)
   Genes: Latilactobacillus_sakei_ELA214065__testmultiplegenomes.RAST.CDS.630

54. 5-Nucleotidase (dGMP), EC 3.1.3.5, 3.1.3.89
   dGMP + H2O => Deoxyguanosine + phosphate  (cytosol)
   Genes: Latilactobacillus_sakei_ELA214065__testmultiplegenomes.RAST.CDS.641

55. ATP:Deoxyguanosine 5-Phosphotransferase
   ATP + Deoxyguanosine => ADP + dGMP + H+  (cytosol)
   Genes: Latilactobacillus_sakei_ELA214065__testmultiplegenomes.RAST.CDS.491 and Latilactobacillus_sakei_ELA214065__testmultiplegenomes.RAST.CDS.491